Pathway: Terpenoid backbone biosynthesis - Neisseria meningitidis alpha710 (serogroup B)
KEGG pathway nmp00900
Organism: Neisseria meningitidis alpha710 (serogroup B) (Prokaryotes > Bacteria > Betaproteobacteria > Neisseria)
Projected from a reference pathway through KEGG orthologs, so not all of it need apply to this organism.
Class: Metabolism > Metabolism of terpenoids and polyketides

[C5 isoprenoid biosynthesis, non-mevalonate pathway (module M00096, partly present)]
Step 1: D-Glyceraldehyde 3-phosphate + Pyruvate <=> 1-Deoxy-D-xylulose 5-phosphate. Pyruvate + D-Glyceraldehyde 3-phosphate <=> 1-Deoxy-D-xylulose 5-phosphate + CO2 (R05636, EC 2.2.1.7). Catalysed by 1-deoxy-D-xylulose-5-phosphate synthase: NMBB_2130.
Step 2: 1-Deoxy-D-xylulose 5-phosphate => 2-C-Methyl-D-erythritol 4-phosphate. 2-C-Methyl-D-erythritol 4-phosphate + NADP+ <=> 1-Deoxy-D-xylulose 5-phosphate + NADPH + H+ (R05688, EC 1.1.1.267). Catalysed by 1-deoxy-D-xylulose-5-phosphate reductoisomerase: NMBB_0192.
Step 3: 2-C-Methyl-D-erythritol 4-phosphate => 4-(Cytidine 5'-diphospho)-2-C-methyl-D-erythritol. 2-C-Methyl-D-erythritol 4-phosphate + CTP <=> 4-(Cytidine 5'-diphospho)-2-C-methyl-D-erythritol + Diphosphate (R05633, EC 2.7.7.60). Catalysed by 2-C-methyl-D-erythritol 4-phosphate cytidylyltransferase: ispD (NMBB_1739).
Step 4: 4-(Cytidine 5'-diphospho)-2-C-methyl-D-erythritol => 2-Phospho-4-(cytidine 5'-diphospho)-2-C-methyl-D-erythritol. 4-(Cytidine 5'-diphospho)-2-C-methyl-D-erythritol + ATP <=> 2-Phospho-4-(cytidine 5'-diphospho)-2-C-methyl-D-erythritol + ADP (R05634, EC 2.7.1.148). Catalysed by 4-diphosphocytidyl-2-C-methyl-D-erythritol kinase: NMBB_0976.
Step 5: 2-Phospho-4-(cytidine 5'-diphospho)-2-C-methyl-D-erythritol => 2-C-Methyl-D-erythritol 2,4-cyclodiphosphate. 2-Phospho-4-(cytidine 5'-diphospho)-2-C-methyl-D-erythritol <=> 2-C-Methyl-D-erythritol 2,4-cyclodiphosphate + CMP (R05637, EC 4.6.1.12). Catalysed by 2-C-methyl-D-erythritol 2,4-cyclodiphosphate synthase: ispF (NMBB_1738).
Step 6: 2-C-Methyl-D-erythritol 2,4-cyclodiphosphate => 1-Hydroxy-2-methyl-2-butenyl 4-diphosphate. 2-C-Methyl-D-erythritol 2,4-cyclodiphosphate + 2 Reduced ferredoxin <=> 1-Hydroxy-2-methyl-2-butenyl 4-diphosphate + H2O + 2 Oxidized ferredoxin (R08689, EC 1.17.7.1). Catalysed by (E)-4-hydroxy-3-methylbut-2-enyl-diphosphate synthase: ispG (NMBB_1444). Alternatively: 1-Hydroxy-2-methyl-2-butenyl 4-diphosphate + H2O + Oxidized flavodoxin <=> 2-C-Methyl-D-erythritol 2,4-cyclodiphosphate + Reduced flavodoxin (R10859, EC 1.17.7.3). Catalysed by (E)-4-hydroxy-3-methylbut-2-enyl-diphosphate synthase: ispG.
Step 7: 1-Hydroxy-2-methyl-2-butenyl 4-diphosphate => Isopentenyl diphosphate. 1-Hydroxy-2-methyl-2-butenyl 4-diphosphate + 2 Reduced ferredoxin + 2 H+ <=> Isopentenyl diphosphate + 2 Oxidized ferredoxin + H2O (R05884, EC 1.17.7.4). Catalysed by 4-hydroxy-3-methylbut-2-en-1-yl diphosphate reductase: ispH (NMBB_2093).
Step 8: Isopentenyl diphosphate <=> Dimethylallyl diphosphate. Reaction R01123. No gene is listed for this step.

[C10-C20 isoprenoid biosynthesis, bacteria (module M00364, partly present)]
Step 1: Dimethylallyl diphosphate + Isopentenyl diphosphate => Geranyl diphosphate. Dimethylallyl diphosphate + Isopentenyl diphosphate <=> Diphosphate + Geranyl diphosphate (R01658, EC 2.5.1.1). Catalysed by farnesyl diphosphate synthase: NMBB_0283.
Step 2: Geranyl diphosphate + Isopentenyl diphosphate => trans,trans-Farnesyl diphosphate. Geranyl diphosphate + Isopentenyl diphosphate <=> Diphosphate + trans,trans-Farnesyl diphosphate (R02003, EC 2.5.1.10). Catalysed by farnesyl diphosphate synthase: NMBB_0283.
Step 3: trans,trans-Farnesyl diphosphate + Isopentenyl diphosphate => Geranylgeranyl diphosphate. Reaction R02061. No gene is listed for this step.

[Further reactions]
- trans-Anhydromevalonate 5-phosphate => Isopentenyl phosphate. trans-Anhydromevalonate 5-phosphate <=> Isopentenyl phosphate + CO2 (R12895, EC 4.1.1.126). Catalysed by flavin prenyltransferase: ubiX (NMBB_2221).
- 1-Hydroxy-2-methyl-2-butenyl 4-diphosphate => Dimethylallyl diphosphate. Dimethylallyl diphosphate + 2 Oxidized ferredoxin + H2O <=> 1-Hydroxy-2-methyl-2-butenyl 4-diphosphate + 2 Reduced ferredoxin + 2 H+ (R08210, EC 1.17.7.4). Catalysed by 4-hydroxy-3-methylbut-2-en-1-yl diphosphate reductase: ispH.
- trans,trans-Farnesyl diphosphate => di-trans,poly-cis-Undecaprenyl diphosphate. trans,trans-Farnesyl diphosphate + 8 Isopentenyl diphosphate <=> di-trans,poly-cis-Undecaprenyl diphosphate + 8 Diphosphate (R06447, EC 2.5.1.31). Catalysed by undecaprenyl diphosphate synthase: NMBB_0194.
